Geraniol degradation in Escherichia coli DEC4F
Subsystem of AGORA2 Escherichia coli DEC4F, a genome-scale metabolic model of Escherichia coli DEC4F, version 2.01. It holds 4 reactions and 8 genes.

1. geranyl-diphosphate diphosphate-lyase [(3R)-linalool-forming]
   Geranyl diphosphate + H2O <=> (3R)-Linalool + Diphosphate  (cytosol)
   Genes: BC56_RS19915 or WP_000424181.1

2. geranial:NAD+ oxidoreductase
   H2O + NAD+ + trans-Citral <=> Geranic acid + 2 H+ + NADH  (cytosol)
   Genes: WP_000799956.1 or BC56_RS06470

3. 3-hydroxy-5-methylhex-4-enoyl-CoA:NAD+ oxidoreductase
   3-Hydroxy-5-methylhex-4-enoyl-CoA + NAD+ <=> 5-Methyl-3-oxo-4-hexenoyl-CoA + H+ + NADH  (cytosol)
   Genes: BC56_RS11205 or BC56_RS00535

4. 3-hydroxy-3-(4-methylpent-3-en-1-yl)glutaryl-CoA acetate-lyase
   3-Hydroxy-3-(4-methylpent-3-en-1-yl)glutaryl-CoA <=> 7-Methyl-3-oxo-6-octenoyl-CoA + Acetate  (cytosol)
   Genes: WP_000224714.1 or BC56_RS07155